Cardiolipin Biosynthesis CL(16:1(9Z)/16:1(9Z)/22:5(7Z,10Z,13Z,16Z,19Z)/16:1(9Z)) (SMP0077782, PW078798)

Organism: Bos taurus
Category: Metabolite Pathway / Metabolic
Propagated by homology from SMP0027584

Description:
Cardiolipin (CL) is an important component of the inner mitochondrial membrane where it constitutes about 20% of the total lipid composition. It is essential for the optimal function of numerous enzymes that are involved in mitochondrial energy metabolism. (Wikipedia) Cardiolipin biosynthesis occurs mainly in the mitochondria, but there also exists an alternative synthesis route for CDP-diacylglycerol that takes place in the endoplasmic reticulum. This second route may supplement this pathway. All membrane-localized enzymes are coloured dark green in the image. First, dihydroxyacetone phosphate (or glycerone phosphate) from glycolysis is used by the cytosolic enzyme glycerol-3-phosphate dehydrogenase [NAD(+)] to synthesize sn-glycerol 3-phosphate. Second, the mitochondrial outer membrane enzyme glycerol-3-phosphate acyltransferase esterifies an acyl-group to the sn-1 position of sn-glycerol 3-phosphate to form 1-acyl-sn-glycerol 3-phosphate (lysophosphatidic acid or LPA). Third, the enzyme 1-acyl-sn-glycerol-3-phosphate acyltransferase converts LPA into phosphatidic acid (PA or 1,2-diacyl-sn-glycerol 3-phosphate) by esterifying an acyl-group to the sn-2 position of the glycerol backbone. PA is then transferred to the inner mitochondrial membrane to continue cardiolipin synthesis. Fourth, magnesium-dependent phosphatidate cytidylyltransferase catalyzes the conversion of PA into CDP-diacylglycerol. Fifth, CDP-diacylglycerol--glycerol-3-phosphate 3-phosphatidyltransferase synthesizes phosphatidylglycerophosphate (PGP). Sixth, phosphatidylglycerophosphatase and protein-tyrosine phosphatase dephosphorylates PGP to form phosphatidylglycerol (PG). Last, cardiolipin synthase catalyzes the synthesis of cardiolipin by transferring a phosphatidyl group from a second CDP-diacylglycerol to PG. It requires a divalent metal cation cofactor.

Steps:
1. NADH + Dihydroxyacetone phosphate + Hydrogen Ion => NAD + Glycerol 3-phosphate; enzyme: Glycerol-3-phosphate dehydrogenase [NAD(+)], cytoplasmic (GPD1)
2. Palmitoleyl-CoA + Glycerol 3-phosphate => Coenzyme A + LPA(16:1(9Z)/0:0); enzyme: Dihydroxyacetone phosphate acyltransferase (GNPAT)
3. LPA(16:1(9Z)/0:0) + Palmitoleyl-CoA => Coenzyme A + PA(16:1(9Z)/16:1(9Z)); enzyme: 1-acyl-sn-glycerol-3-phosphate acyltransferase delta (AGPAT4)
4. Transport: PA(16:1(9Z)/16:1(9Z)) [Mitochondrial Outer Membrane] => PA(16:1(9Z)/16:1(9Z)) [Mitochondrial Inner Membrane]
5. Cytidine triphosphate + PA(16:1(9Z)/16:1(9Z)) => CDP-DG(16:1(9Z)/16:1(9Z)) + Pyrophosphate; enzyme: Phosphatidate cytidylyltransferase 2 (CDS2); EC 2.7.7.41
6. CDP-DG(16:1(9Z)/16:1(9Z)) + Glycerol 3-phosphate => Cytidine monophosphate + PGP(16:1(9Z)/16:1(9Z)); enzyme: CDP-diacylglycerol--glycerol-3-phosphate 3-phosphatidyltransferase, mitochondrial (PGS1); EC 2.7.8.5
7. PGP(16:1(9Z)/16:1(9Z)) + Water => PG(16:1(9Z)/16:1(9Z)) + Phosphate; enzyme: Protein tyrosine phosphatase, mitochondrial 1 (PTPMT1)
8. PG(16:1(9Z)/16:1(9Z)) + CDP-DG(22:5(7Z,10Z,13Z,16Z,19Z)/16:1(9Z)) => Cytidine monophosphate + CL(16:1(9Z)/16:1(9Z)/22:5(7Z,10Z,13Z,16Z,19Z)/16:1(9Z)); enzyme: CRLS1 protein (CRLS1)

Linked pathways:
Glycolysis via Dihydroxyacetone phosphate

Proteins:
Glycerol-3-phosphate dehydrogenase [NAD(+)], cytoplasmic (GPD1, Q5EA88); Phosphatidate cytidylyltransferase 2 (CDS2, A0JNC1); Dihydroxyacetone phosphate acyltransferase (GNPAT, A4IF87); CDP-diacylglycerol--glycerol-3-phosphate 3-phosphatidyltransferase, mitochondrial (PGS1, Q2KJ28); CRLS1 protein (CRLS1, A5PJS7); Protein tyrosine phosphatase, mitochondrial 1 (PTPMT1, Q2NKZ7); 1-acyl-sn-glycerol-3-phosphate acyltransferase delta (AGPAT4, Q5E9R2)

Metabolites:
CDP-DG(16:1(9Z)/16:1(9Z)); CDP-DG(22:5(7Z,10Z,13Z,16Z,19Z)/16:1(9Z)); CL(16:1(9Z)/16:1(9Z)/22:5(7Z,10Z,13Z,16Z,19Z)/16:1(9Z)); Coenzyme A; Cytidine monophosphate; Cytidine triphosphate; Dihydroxyacetone phosphate; Glycerol 3-phosphate; Hydrogen Ion; LPA(16:1(9Z)/0:0); NAD; NADH; PA(16:1(9Z)/16:1(9Z)); PG(16:1(9Z)/16:1(9Z)); PGP(16:1(9Z)/16:1(9Z)); Palmitoleyl-CoA; Phosphate; Pyrophosphate; Water

References:
PMID 22409430, PMID 16305752, PMID 19393038